One subsystem of Path2Models BMID000000141822, a genome-scale metabolic model of Delftia acidovorans (strain DSM 14801 / SPH-1): 1 reaction and 1 gene.
The model assigns no subsystems; reactions are grouped by the KEGG pathway of their KEGG reaction, so a group may be only a fragment of its pathway. Arrows are two-way because the pipeline did not curate directions.

1. delta2-isopentenyl-diphosphate:tRNA isopentenyltransferase, EC 2.5.1.75, 2.5.1.8
   Dimethylallyl diphosphate + polynucleotide <-> diphosphate(3-) + tRNA containing 6-isopentenyladenosine  (intracellular)
   Genes: miaA

Subsystem: Zeatin biosynthesis